Lactobacillus oryzae JCM 18671 (Tjmoutinho/Lactobacillus): Pentose and glucuronate interconversions
Organism: Secundilactobacillus oryzae JCM 18671
6 reactions and 15 genes.
The model file names no subsystems; reactions are grouped by the subsystem or pathway that their identifiers have in BiGG, VMH, KEGG or MetaCyc, so a group may be only a fragment of its pathway.

1. ATP:D-ribulose 5-phosphotransferase, EC 2.7.1.16, 2.7.1.47
   ATP + D-Ribulose <=> ADP + H+ + D-Ribulose5-phosphate  (cytosol)
   Genes: 1291743_._4_._peg_._841

2. D-xylose aldose-ketose-isomerase, EC 5.3.1.5
   Xylose <=> D-Lyxulose  (cytosol)
   Genes: 1291743_._4_._peg_._2497 or 1291743_._4_._peg_._2478

3. ATP:D-xylulose 5-phosphotransferase, EC 2.7.1.17
   ATP + D-Lyxulose <=> ADP + H+ + D-Xylulose5-phosphate  (cytosol)
   Genes: 1291743_._4_._peg_._2496

4. UTP:alpha-D-glucose-1-phosphate uridylyltransferase, EC 2.7.7.9
   UTP + Glucose-1-phosphate <=> PPi + UDP-glucose  (cytosol)
   Genes: 1291743_._4_._peg_._2121

5. L-Arabitol:NADP+ 1-oxidoreductase, EC 1.1.1.21
   NADP + L-Lyxitol <=> NADPH + H+ + L-Arabinose  (cytosol)
   Genes: 1291743_._4_._peg_._1408 or 1291743_._4_._peg_._1409 or 1291743_._4_._peg_._1993 or 1291743_._4_._peg_._2467 or 1291743_._4_._peg_._651 or 1291743_._4_._peg_._652 or 1291743_._4_._peg_._697

6. L-xylulose 1-phosphate glycolaldehyde-lyase (glycerone-phosphate-forming), EC 4.1.2.19
   L-Xylulose 1-phosphate <=> Glycerone-phosphate + Glycolaldehyde  (cytosol)
   Genes: 1291743_._4_._peg_._1398 or 1291743_._4_._peg_._1399 or 1291743_._4_._peg_._1400

Genes: 1291743_._4_._peg_._2496, 1291743_._4_._peg_._841, 1291743_._4_._peg_._2497, 1291743_._4_._peg_._2478, 1291743_._4_._peg_._2121, 1291743_._4_._peg_._1408, 1291743_._4_._peg_._1409, 1291743_._4_._peg_._1993, 1291743_._4_._peg_._2467, 1291743_._4_._peg_._651, 1291743_._4_._peg_._652, 1291743_._4_._peg_._697, 1291743_._4_._peg_._1398, 1291743_._4_._peg_._1399, 1291743_._4_._peg_._1400